Path2Models BMID000000142035: Terpenoid backbone biosynthesis
Organism: Cellulosilyticum lentocellum (strain ATCC 49066 / DSM 5427 / NCIMB 11756 / RHM5)
16 reactions and 23 genes.
The model assigns no subsystems; reactions are grouped by the KEGG pathway of their KEGG reaction, so a group may be only a fragment of its pathway. Arrows are two-way because the pipeline did not curate directions.

reaction | equation | compartment | EC | gene rule | PMID
MNXR1819_i: 1-Deoxy-D-xylulose-5-phosphate pyruvate-lyase (carboxylating) | H(+) + pyruvate + D-glyceraldehyde 3-phosphate <-> CO(2) + 1-deoxy-D-xylulose 5-phosphate(2-) | intracellular | 2.2.1.7 | Clole_1750 or MetaCyc_GIWK_1854_MONOMER | -
MNXR1818_i: 1-Deoxy-D-xylulose-5-phosphate isomeroreductase | H(+) + NADPH + 1-deoxy-D-xylulose 5-phosphate(2-) <-> 2-C-methyl-D-erythritol 4-phosphate(2-) + NADP(+) | intracellular | 1.1.1.267 | Clole_2421 or MetaCyc_GIWK_2531_MONOMER | -
MNXR3483_i: CTP: 2-C-Methyl-D-erythritol 4-phosphate cytidylyltransferase | H(+) + diphosphate(3-) + 4-CDP-2-C-methyl-D-erythritol(2-) <-> H(+) + 2-C-methyl-D-erythritol 4-phosphate(2-) + CTP(3-) | intracellular | 2.7.7.60 | Clole_3339 or MetaCyc_GIWK_3481_MONOMER | -
MNXR57608_i: dimethyallyl diphosphate:NADP+ oxidoreductase | Dimethylallyl diphosphate + H2O + NADP(+) <-> H(+) + NADPH + 1-hydroxy-2-methyl-2-(E)-butenyl 4-diphosphate | intracellular | 1.17.1.2 | Clole_2262 or MetaCyc_GIWK_2369_MONOMER | -
MNXR57061_i: (E)-4-hydroxy-3-methylbut-2-en-1-yl-diphosphate:oxidized ferredoxin oxidoreductase (hydrating) | H(+) + 2-C-methyl-D-erythritol 2,4-cyclic diphosphate(2-) + 2 reduced ferredoxin <-> 2 oxidized ferredoxin + H2O + 1-hydroxy-2-methyl-2-(E)-butenyl 4-diphosphate | intracellular | 1.17.7.1 | Clole_2419 or MetaCyc_GIWK_2529_MONOMER | -
MNXR55241_i: R08210 | Dimethylallyl diphosphate + H2O + NAD(+) <-> H(+) + NADH(2-) + 1-hydroxy-2-methyl-2-(E)-butenyl 4-diphosphate | intracellular | 1.17.1.2 | Clole_2262 | -
MNXR57060_i: isopentenyl-diphosphate:NAD(P)+ oxidoreductase | H2O + NADP(+) + Isopentenyl diphosphate <-> H(+) + NADPH + 1-hydroxy-2-methyl-2-(E)-butenyl 4-diphosphate | intracellular | 1.17.1.2 | Clole_2262 or MetaCyc_GIWK_2369_MONOMER | -
MNXR55660_i: isopentenyl-diphosphate:NAD+ oxidoreductase | H2O + NAD(+) + Isopentenyl diphosphate <-> H(+) + NADH(2-) + 1-hydroxy-2-methyl-2-(E)-butenyl 4-diphosphate | intracellular | 1.17.1.2 | Clole_2262 | -
MNXR1102_i: ATP:4-(Cytidine 5'-diphospho)-2-C-methyl-D-erythritol 2-phosphotransferase | H(+) + 4-CDP-2-C-methyl-D-erythritol 2-phosphate + ADP <-> 4-CDP-2-C-methyl-D-erythritol(2-) + ATP | intracellular | 2.7.1.148 | Clole_4135 or MetaCyc_GIWK_4279_MONOMER | -
MNXR3474_i: 2-Phospho-4-(cytidine 5'-diphospho)-2-C-methyl-D-erythritol CMP-lyase (cyclizing) | 4-CDP-2-C-methyl-D-erythritol 2-phosphate <-> 2-C-methyl-D-erythritol 2,4-cyclic diphosphate(2-) + CMP | intracellular | 4.6.1.12 | Clole_3000 or MetaCyc_GIWK_3115_MONOMER | -
MNXR55657_i: Isopentenyl-diphosphate delta3-delta2-isomerase | Dimethylallyl diphosphate <-> Isopentenyl diphosphate | intracellular | 5.3.3.2 | - | -
MNXR55238_i: GPPSYN-RXN | Dimethylallyl diphosphate + Isopentenyl diphosphate <-> Geranyl diphosphate + diphosphate(3-) | intracellular | 2.5.1.1, 2.5.1.10, 2.5.1.29 | Clole_1747 | -
MNXR55607_i: Geranyl-diphosphate:isopentenyl-diphosphate geranyltrans-transferase | Geranyl diphosphate + Isopentenyl diphosphate <-> diphosphate(3-) + Farnesyl diphosphate | intracellular | 2.5.1.1, 2.5.1.10, 2.5.1.29 | Clole_1747 | -
MNXR55990_i: (2E,6E)-farnesyl-diphosphate:isopentenyl-diphosphate cistransferase (adding 8 isopentenyl units) | Farnesyl diphosphate + 8 Isopentenyl diphosphate <-> 8 diphosphate(3-) + Undecaprenyl diphosphate | intracellular | 2.5.1.31 | Clole_2423 or Clole_3265 or MetaCyc_GIWK_3390_MONOMER | -
MNXR55435_i: trans,trans-Farnesyl-diphosphate:isopentenyl-diphosphate farnesyltranstransferase | Farnesyl diphosphate + Isopentenyl diphosphate <-> diphosphate(3-) + Geranylgeranyl diphosphate | intracellular | 2.5.1.29 | Clole_1747 or MetaCyc_GIWK_1851_MONOMER | -
MNXR57009_i: (2E,6E)-farnesyl-diphosphate:isopentenyl-diphosphate farnesyltranstransferase (adding 4 isopentenyl units) | Farnesyl diphosphate + 4 Isopentenyl diphosphate <-> 4 diphosphate(3-) + all-trans-Heptaprenyl diphosphate | intracellular | 2.5.1.30 | Clole_0896 or Clole_0897 or MetaCyc_GIWK_968_MONOMER or MetaCyc_GIWK_969_MONOMER | -

Genes: Clole_1750, MetaCyc_GIWK_1854_MONOMER, Clole_2421, MetaCyc_GIWK_2531_MONOMER, Clole_3339, MetaCyc_GIWK_3481_MONOMER, Clole_4135, MetaCyc_GIWK_4279_MONOMER, Clole_3000, MetaCyc_GIWK_3115_MONOMER, Clole_2419, MetaCyc_GIWK_2529_MONOMER, Clole_2262, MetaCyc_GIWK_2369_MONOMER, Clole_1747, Clole_2423, Clole_3265, MetaCyc_GIWK_3390_MONOMER, MetaCyc_GIWK_1851_MONOMER, Clole_0896, Clole_0897, MetaCyc_GIWK_968_MONOMER, MetaCyc_GIWK_969_MONOMER